2702.481 (emmamglass/bacterialvaginosis_interactions): Alanine, aspartate and glutamate metabolism
Organism: Gardnerella vaginalis
9 reactions and 11 genes.
The model file names no subsystems; reactions are grouped by the subsystem or pathway that their identifiers have in BiGG, VMH, KEGG or MetaCyc, so a group may be only a fragment of its pathway.
The model names genes by KEGG entries, such as gvg:HMPREF0421_20588. These are probably homologs, not this organism's own genes.

- Citrulline + ATP + L-Aspartate -> L-Argininosuccinate + PPi + AMP + 2 H+ in the cytosol. ARGSS (EC 6.3.4.5), encoded by gvg:HMPREF0421_20588.
- L-Argininosuccinate <-> L-Arginine + Fumarate in the cytosol. 2-(Nomega-L-arginino)succinate arginine-lyase (fumarate-forming) (EC 4.3.2.1), encoded by gvg:HMPREF0421_20589.
- ATP + NH3 + L-Glutamate -> ADP + Phosphate + L-Glutamine + H+ in the cytosol. Glutamate-Ammonia Ligase (EC 6.3.1.2), encoded by gva:HMPREF0424_1112 or gvg:HMPREF0421_20432.
- H2O + L-Glutamine -> NH3 + L-Glutamate in the cytosol. GLUN (EC 3.5.1.2, 3.5.1.38, 6.3.5.4), encoded by gvg:HMPREF0421_20758 or haxi:HAALTHF_04080n or gvg:HMPREF0421_20757.
- 2-Oxoglutarate + L-Alanine <-> Pyruvate + L-Glutamate in the cytosol. ALT (EC 2.6.1.2), encoded by gvg:HMPREF0421_20798.
- 2-Oxoglutarate + L-Aspartate <-> L-Glutamate + Oxaloacetate in the cytosol. 2-oxoglutarate-glutamate aminotransferase (EC 2.6.1.1), encoded by gvg:HMPREF0421_20325.
- NADP + 2 L-Glutamate <-> NADPH + 2-Oxoglutarate + L-Glutamine + H+ in the cytosol. GOGAT (EC 1.4.1.13), encoded by dtu:Dtur_1068.
- H2O + NADP + L-Glutamate <-> NADPH + NH3 + 2-Oxoglutarate + H+ in the cytosol. Glutamate Dehydrogenase 2 (EC 1.4.1.3, 1.4.1.4), encoded by dtu:Dtur_1068.
- L-Glutamine + D-fructose-6-phosphate <-> L-Glutamate + D-Glucosamine phosphate in the cytosol. Glucosamine--Fructose-6-Phosphate Aminotransferase (Isomerizing) (EC 2.6.1.16), encoded by gvh:HMPREF9231_0647.

Genes: gva:HMPREF0424_1112, gvg:HMPREF0421_20432, gvg:HMPREF0421_20758, haxi:HAALTHF_04080n, gvg:HMPREF0421_20757, gvg:HMPREF0421_20798, gvg:HMPREF0421_20588, gvg:HMPREF0421_20589, gvg:HMPREF0421_20325, dtu:Dtur_1068, gvh:HMPREF9231_0647